Pathway: Metabolic pathways - Xanthomonas citri pv. citri MN10 (part 6 of 8)
KEGG pathway xcw01100
Organism: Xanthomonas citri pv. citri MN10 (Prokaryotes > Bacteria > other Gammaproteobacteria > Xanthomonas)
Genes are placed on KEGG's reference pathway by orthology. The organism may not use every step.

Further reactions:
- L-Glutamate <=> (S)-1-Pyrroline-5-carboxylate. (S)-1-Pyrroline-5-carboxylate + NAD+ + 2 H2O <=> L-Glutamate + NADH + H+ (R00707, EC 1.2.1.88). Catalysed by RHH-type transcriptional regulator, proline utilization regulon repressor / proline dehydrogenase / delta 1-pyrroline-5-carboxylate dehydrogenase: J162_04045.
- 2-Oxoglutarate <=> L-Glutamate. L-Glutamate + NAD+ + H2O <=> 2-Oxoglutarate + Ammonia + NADH + H+ (R00243, EC 1.4.1.2). Catalysed by glutamate dehydrogenase: J162_02660.
- Glyoxylate <=> Glycolate. Glycolate + NADP+ <=> Glyoxylate + NADPH + H+ (R00465, EC 1.1.1.79). Catalysed by glyoxylate/hydroxypyruvate/2-ketogluconate reductase: J162_02892.
- L-erythro-4-Hydroxyglutamate <=> L-1-Pyrroline-3-hydroxy-5-carboxylate. L-1-Pyrroline-3-hydroxy-5-carboxylate + NAD+ + 2 H2O <=> L-erythro-4-Hydroxyglutamate + NADH + H+ (R04444, EC 1.2.1.88). Catalysed by RHH-type transcriptional regulator, proline utilization regulon repressor / proline dehydrogenase / delta 1-pyrroline-5-carboxylate dehydrogenase: J162_04045.
- L-erythro-4-Hydroxyglutamate <=> L-1-Pyrroline-3-hydroxy-5-carboxylate. L-1-Pyrroline-3-hydroxy-5-carboxylate + NADP+ + 2 H2O <=> L-erythro-4-Hydroxyglutamate + NADPH + H+ (R04445, EC 1.2.1.88). Catalysed by RHH-type transcriptional regulator, proline utilization regulon repressor / proline dehydrogenase / delta 1-pyrroline-5-carboxylate dehydrogenase: J162_04045.
- L-erythro-4-Hydroxyglutamate <=> L-4-Hydroxyglutamate semialdehyde. L-erythro-4-Hydroxyglutamate + NADH + H+ <=> L-4-Hydroxyglutamate semialdehyde + NAD+ + H2O (R05051, EC 1.2.1.88). Catalysed by RHH-type transcriptional regulator, proline utilization regulon repressor / proline dehydrogenase / delta 1-pyrroline-5-carboxylate dehydrogenase: J162_04045.
- Pyridoxine <=> Pyridoxine phosphate. ATP + Pyridoxine <=> ADP + Pyridoxine phosphate (R01909, EC 2.7.1.35). Catalysed by pyridoxine kinase: J162_01671.
- Glycine <=> L-2-Amino-3-oxobutanoic acid. Acetyl-CoA + Glycine <=> CoA + L-2-Amino-3-oxobutanoic acid (R00371, EC 2.3.1.29). Catalysed by glycine C-acetyltransferase: J162_01138.
- Glycine <=> L-Threonine. L-Threonine <=> Glycine + Acetaldehyde (R00751, EC 4.1.2.48). Catalysed by threonine aldolase: J162_00596.
- L-Threonine <=> L-2-Amino-3-oxobutanoic acid. L-Threonine + NAD+ <=> L-2-Amino-3-oxobutanoic acid + NADH + H+ (R01465, EC 1.1.1.103). Catalysed by threonine 3-dehydrogenase: J162_01144.
- Pyruvate <=> (S)-Lactate. (S)-Lactate + 2 Ferricytochrome c <=> Pyruvate + 2 Ferrocytochrome c + 2 H+ (R00196, EC 1.1.2.3). Catalysed by L-lactate dehydrogenase (cytochrome): J162_00245.
- Acetate <=> Acetyl adenylate. ATP + Acetate <=> Diphosphate + Acetyl adenylate (R00316, EC 6.2.1.1). Catalysed by acetyl-CoA synthetase: J162_04314.
- Acetyl adenylate <=> Acetyl-CoA. Acetyl adenylate + CoA <=> AMP + Acetyl-CoA (R00236, EC 6.2.1.1). Catalysed by acetyl-CoA synthetase: J162_04314.
- Acetaldehyde <=> Acetate. Acetaldehyde + NAD+ + H2O <=> Acetate + NADH + H+ (R00710, EC 1.2.1.3). Catalysed by aldehyde dehydrogenase (NAD+): J162_01005, J162_04375.
- Acetaldehyde <=> Acetate. Acetaldehyde + NADP+ + H2O <=> Acetate + NADPH + H+ (R00711, EC 1.2.1.-). Catalysed by aldehyde dehydrogenase: J162_00240.
- Acetyl phosphate <=> Acetate. Acetyl phosphate + H2O <=> Acetate + Orthophosphate (R00317, EC 3.6.1.7). Catalysed by acylphosphatase: J162_01061.
- Pyruvate <=> Acetyl-CoA. Pyruvate + CoA + NAD+ <=> Acetyl-CoA + CO2 + NADH + H+ (R00209, EC 1.2.1.104). Catalysed by pyruvate dehydrogenase E1 component: J162_00694; dihydrolipoyl dehydrogenase: J162_01681, J162_03821; pyruvate dehydrogenase E2 component (dihydrolipoyllysine-residue acetyltransferase): J162_03823.
- Pyruvate <=> L-Cysteine. L-Cysteine + H2O <=> Hydrogen sulfide + Pyruvate + Ammonia (R00782, EC 4.4.1.1). Catalysed by cystathionine gamma-lyase: J162_03765.
- L-Cystine <=> Thiocysteine. L-Cystine + H2O <=> Pyruvate + Ammonia + Thiocysteine (R02408, EC 4.4.1.1). Catalysed by cystathionine gamma-lyase: J162_03765.
- D-Alanine <=> D-Alanyl-D-alanine. ATP + 2 D-Alanine <=> ADP + Orthophosphate + D-Alanyl-D-alanine (R01150, EC 6.3.2.4). Catalysed by D-alanine-D-alanine ligase: J162_00902.
- Pyruvate <=> Mercaptopyruvate. Mercaptopyruvate + Thioredoxin <=> Hydrogen sulfide + Pyruvate + Thioredoxin disulfide (R03105, EC 2.8.1.2). Catalysed by thiosulfate/3-mercaptopyruvate sulfurtransferase: J162_01735.
- L-Cysteine <=> D-Cysteine (R00903, EC 5.1.1.10). Catalysed by amino-acid racemase: J162_01946.
- Pyruvate <=> Acetate. Pyruvate + Ubiquinone + H2O <=> Acetate + Ubiquinol + CO2 (R03145, EC 1.2.5.1). Catalysed by pyruvate dehydrogenase (quinone): J162_00338.
- Phosphoenolpyruvate <=> Pyruvate. Nucleoside triphosphate + Pyruvate <=> NDP + Phosphoenolpyruvate (R02320, EC 2.7.1.40). Catalysed by pyruvate kinase: J162_03508.
- 2-Oxoglutarate <=> Succinyl-CoA. 2-Oxoglutarate + CoA + NAD+ <=> Succinyl-CoA + CO2 + NADH + H+ (R08549, EC 1.2.1.105). Catalysed by 2-oxoglutarate dehydrogenase E1 component: J162_01683; dihydrolipoyl dehydrogenase: J162_01681, J162_03821; 2-oxoglutarate dehydrogenase E2 component (dihydrolipoamide succinyltransferase): J162_01682.
- L-Glutamine <=> D-Glutamine (R00579, EC 5.1.1.10). Catalysed by amino-acid racemase: J162_01946.
- 5'-Methylthioadenosine <=> 5'-S-Methyl-5'-thioinosine. 5'-Methylthioadenosine + H2O <=> 5'-S-Methyl-5'-thioinosine + Ammonia (R09660, EC 3.5.4.31). Catalysed by 5-methylthioadenosine/S-adenosylhomocysteine deaminase: J162_02539.
- 5'-S-Methyl-5'-thioinosine <=> S-Methyl-5-thio-D-ribose 1-phosphate. 5'-S-Methyl-5'-thioinosine + Orthophosphate <=> Hypoxanthine + S-Methyl-5-thio-D-ribose 1-phosphate (R09668, EC 2.4.2.44). Catalysed by 5'-methylthioinosine phosphorylase: J162_01476.
- Succinate semialdehyde <=> 2,4-Dihydroxyhept-2-enedioate. Succinate semialdehyde + Pyruvate <=> 2,4-Dihydroxyhept-2-enedioate (R01647, EC 4.1.2.52). Catalysed by 4-hydroxy-2-oxoheptanedioate aldolase: J162_03336.
- 2-Methylprop-2-enoyl-CoA <=> (S)-3-Hydroxyisobutyryl-CoA. 2-Methylprop-2-enoyl-CoA + H2O <=> (S)-3-Hydroxyisobutyryl-CoA (R04224, EC 4.2.1.17). Catalysed by 3-hydroxyacyl-CoA dehydrogenase / enoyl-CoA hydratase / 3-hydroxybutyryl-CoA epimerase: J162_01458.
- (S)-3-Hydroxyisobutyrate <=> (S)-Methylmalonate semialdehyde. (S)-3-Hydroxyisobutyrate + NAD+ <=> (S)-Methylmalonate semialdehyde + NADH + H+ (R05066, EC 1.1.1.31). Catalysed by 3-hydroxyisobutyrate dehydrogenase: J162_01456, J162_02435.
- (S)-Methylmalonate semialdehyde <=> Propanoyl-CoA. (S)-Methylmalonate semialdehyde + CoA + NAD+ <=> Propanoyl-CoA + CO2 + NADH + H+ (R00935, EC 1.2.1.27). Catalysed by malonate-semialdehyde dehydrogenase (acetylating) / methylmalonate-semialdehyde dehydrogenase: J162_01452.
- (S)-Methylmalonate semialdehyde <=> Methylmalonate. (S)-Methylmalonate semialdehyde + NAD+ + H2O <=> Methylmalonate + NADH + H+ (R03869, EC 1.2.1.3). Catalysed by aldehyde dehydrogenase (NAD+): J162_01005, J162_04375.
- (S)-Methylmalonate semialdehyde <=> L-3-Aminoisobutanoate. L-Alanine + (S)-Methylmalonate semialdehyde <=> Pyruvate + L-3-Aminoisobutanoate (R04187, EC 2.6.1.18). Catalysed by beta-alanine--pyruvate transaminase: J162_02654.
- 2-Methylpropanoyl-CoA <=> [Dihydrolipoyllysine-residue (2-methylpropanoyl)transferase] S-(2-methylpropanoyl)dihydrolipoyllysine. 2-Methylpropanoyl-CoA + Enzyme N6-(dihydrolipoyl)lysine <=> CoA + [Dihydrolipoyllysine-residue (2-methylpropanoyl)transferase] S-(2-methylpropanoyl)dihydrolipoyllysine (R02662, EC 2.3.1.168). Catalysed by 2-oxoisovalerate dehydrogenase E2 component (dihydrolipoyl transacylase): J162_00563.
- (9Z,12Z,15Z)-Octadecatrienoic acid <=> Phosphatidylcholine. Phosphatidylcholine + H2O <=> 1-Acyl-sn-glycero-3-phosphocholine + (9Z,12Z,15Z)-Octadecatrienoic acid (R07859, EC 3.1.1.4). Catalysed by phospholipase A1/A2: J162_01606.
- (9Z,12Z,15Z)-Octadecatrienoic acid <=> Phosphatidylcholine. Phosphatidylcholine + H2O <=> 2-Acyl-sn-glycero-3-phosphocholine + (9Z,12Z,15Z)-Octadecatrienoic acid (R07860, EC 3.1.1.32). Catalysed by phospholipase A1/A2: J162_01606.
- D-Phenylalanine <=> Phenylpyruvate. D-Phenylalanine + H2O + Quinone <=> Phenylpyruvate + Ammonia + Hydroquinone (R01374, EC 1.4.5.1). Catalysed by D-amino-acid dehydrogenase: J162_02919, J162_03850.
- Phenylpyruvate <=> 2-Hydroxyphenylacetate. Phenylpyruvate + Oxygen <=> 2-Hydroxyphenylacetate + CO2 (R01372, EC 1.13.11.27). Catalysed by 4-hydroxyphenylpyruvate dioxygenase: J162_00572.
- 2-Phenylacetamide <=> Phenylacetic acid. 2-Phenylacetamide + H2O <=> Phenylacetic acid + Ammonia (R02540, EC 3.5.1.4). Catalysed by amidase: J162_01125.
- 3-Fumarylpyruvate <=> Fumarate + Pyruvate. 3-Fumarylpyruvate + H2O <=> Fumarate + Pyruvate (R01085, EC 3.7.1.20). Catalysed by fumarylpyruvate hydrolase: J162_03470.
- L-Phenylalanine <=> 2-Phenylacetamide. L-Phenylalanine + Oxygen <=> 2-Phenylacetamide + CO2 (R00698, EC 1.11.1.21). Catalysed by catalase-peroxidase: J162_01439.
- L-Phenylalanine <=> L-Tyrosine. Tetrahydrobiopterin + L-Phenylalanine + Oxygen <=> Dihydrobiopterin + L-Tyrosine + H2O (R01795, EC 1.14.16.1). Catalysed by phenylalanine-4-hydroxylase: J162_00287.
- Mandelonitrile <=> Prunasin. Prunasin + H2O <=> Mandelonitrile + D-Glucose (R02558, EC 3.2.1.21). Catalysed by beta-glucosidase: J162_01591, J162_01937, J162_03241, J162_04025, J162_04369.
- Prunasin <=> Amygdalin. Prunasin + D-Glucose <=> Amygdalin + H2O (R02985, EC 3.2.1.21). Catalysed by beta-glucosidase: J162_01591, J162_01937, J162_03241, J162_04025, J162_04369.
- Quercetin <=> Isoquercitrin. Isoquercitrin + H2O <=> Quercetin + beta-D-Glucose (R13065, EC 3.2.1.21). Catalysed by beta-glucosidase: J162_01591, J162_01937, J162_03241, J162_04025, J162_04369.
- Feruloyl-CoA <=> 4-Hydroxy-3-methoxyphenyl-beta-hydroxypropanoyl-CoA. Feruloyl-CoA + H2O <=> 4-Hydroxy-3-methoxyphenyl-beta-hydroxypropanoyl-CoA (R05772, EC 4.1.2.61). Catalysed by feruloyl-CoA hydratase/lyase: J162_01006.
- 4-Hydroxy-3-methoxyphenyl-beta-hydroxypropanoyl-CoA <=> 4-Hydroxy-3-methoxy-benzaldehyde. 4-Hydroxy-3-methoxyphenyl-beta-hydroxypropanoyl-CoA <=> 4-Hydroxy-3-methoxy-benzaldehyde + Acetyl-CoA (R05773, EC 4.1.2.61). Catalysed by feruloyl-CoA hydratase/lyase: J162_01006.
- 4-Coumaryl alcohol <=> p-Hydroxyphenyl lignin (R04007, EC 1.11.1.21). Catalysed by catalase-peroxidase: J162_01439.
- Coniferyl alcohol <=> Guaiacyl lignin (R02596, EC 1.11.1.21). Catalysed by catalase-peroxidase: J162_01439.
- Sinapyl alcohol <=> Syringyl lignin (R03919, EC 1.11.1.21). Catalysed by catalase-peroxidase: J162_01439.
- Itaconate <=> Itaconyl-CoA. ATP + Itaconate + CoA <=> ADP + Orthophosphate + Itaconyl-CoA (R02404, EC 6.2.1.5). Catalysed by succinyl-CoA synthetase alpha subunit: J162_03399; succinyl-CoA synthetase beta subunit: J162_03400.
- D-Fructose 6-phosphate <=> D-Fructose 1,6-bisphosphate. Diphosphate + D-Fructose 6-phosphate <=> Orthophosphate + D-Fructose 1,6-bisphosphate (R00764, EC 2.7.1.90). Catalysed by ATP-dependent phosphofructokinase / diphosphate-dependent phosphofructokinase: J162_03602.
- GTP <=> GMP. GTP + H2O <=> GMP + Diphosphate (R00426, EC 3.6.1.9). Catalysed by nucleoside triphosphate diphosphatase: J162_03230.
- GTP <=> Guanosine 3'-diphosphate 5'-triphosphate. ATP + GTP <=> AMP + Guanosine 3'-diphosphate 5'-triphosphate (R00429, EC 2.7.6.5). Catalysed by GTP pyrophosphokinase: J162_03274; GTP diphosphokinase / guanosine-3',5'-bis(diphosphate) 3'-diphosphatase: J162_03557.
- Guanosine 3'-diphosphate 5'-triphosphate <=> Guanosine 3',5'-bis(diphosphate). Guanosine 3'-diphosphate 5'-triphosphate + H2O <=> Guanosine 3',5'-bis(diphosphate) + Orthophosphate (R03409, EC 3.6.1.11, 3.6.1.40). Catalysed by exopolyphosphatase / guanosine-5'-triphosphate,3'-diphosphate pyrophosphatase: J162_01162.
- Guanosine 3',5'-bis(diphosphate) <=> GDP. Guanosine 3',5'-bis(diphosphate) + H2O <=> GDP + Diphosphate (R00336, EC 3.1.7.2). Catalysed by GTP diphosphokinase / guanosine-3',5'-bis(diphosphate) 3'-diphosphatase: J162_03557.
- GDP <=> GTP. GTP + Pyruvate <=> GDP + Phosphoenolpyruvate (R00430, EC 2.7.1.40). Catalysed by pyruvate kinase: J162_03508.
- GTP <=> 3',5'-Cyclic GMP. GTP <=> 3',5'-Cyclic GMP + Diphosphate (R00434, EC 4.6.1.1). Catalysed by adenylate cyclase: J162_01470.
- Guanine <=> GMP. GMP + Diphosphate <=> Guanine + 5-Phospho-alpha-D-ribose 1-diphosphate (R01229, EC 2.4.2.8). Catalysed by hypoxanthine phosphoribosyltransferase: J162_01475.
- Xanthine <=> Xanthosine 5'-phosphate. Xanthosine 5'-phosphate + Diphosphate <=> Xanthine + 5-Phospho-alpha-D-ribose 1-diphosphate (R02142, EC 2.4.2.8). Catalysed by hypoxanthine phosphoribosyltransferase: J162_01475.
- Xanthosine 5'-phosphate <=> Xanthosine. Xanthosine 5'-phosphate + H2O <=> Xanthosine + Orthophosphate (R02719, EC 3.1.3.5). Catalysed by 5'-nucleotidase: J162_01744; 5'/3'-nucleotidase: J162_01867.
- dGTP <=> dGMP. dGTP + H2O <=> dGMP + Diphosphate (R01855, EC 3.6.1.-). Catalysed by XTP/dITP diphosphohydrolase: J162_03563.
- Deoxyguanosine <=> dGMP. dGMP + H2O <=> Deoxyguanosine + Orthophosphate (R01968, EC 3.1.3.5). Catalysed by 5'-nucleotidase: J162_01744; 5'/3'-nucleotidase: J162_01867.
- Dihydrofolate <=> Folate. Dihydrofolate + NAD+ <=> Folate + NADH + H+ (R02235, EC 1.5.1.3). Catalysed by dihydrofolate reductase: J162_00967.
- Folate <=> Tetrahydrofolate. Tetrahydrofolate + 2 NAD+ <=> Folate + 2 NADH + 2 H+ (R00937, EC 1.5.1.3). Catalysed by dihydrofolate reductase: J162_00967.
- Tetrahydrofolate <=> 10-Formyltetrahydrofolate. 10-Formyltetrahydrofolate + H2O <=> Formate + Tetrahydrofolate (R00944, EC 3.5.1.10). Catalysed by formyltetrahydrofolate deformylase: J162_00439.
- Folinic acid <=> 5,10-Methenyltetrahydrofolate. ATP + Folinic acid + H+ <=> ADP + Orthophosphate + 5,10-Methenyltetrahydrofolate (R02301, EC 6.3.3.2). Catalysed by 5-formyltetrahydrofolate cyclo-ligase: J162_03575.
- Tetrahydrofolate <=> 10-Formyltetrahydrofolate. L-Methionyl-tRNA + 10-Formyltetrahydrofolate <=> Tetrahydrofolate + N-Formylmethionyl-tRNA (R03940, EC 2.1.2.9). Catalysed by methionyl-tRNA formyltransferase: J162_03955.
- Tetrahydrofolate <=> 5,10-Methenyltetrahydrofolate. 5'-Phosphoribosylglycinamide + 5,10-Methenyltetrahydrofolate + H2O <=> 5'-Phosphoribosyl-N-formylglycinamide + Tetrahydrofolate (R04326, EC 2.1.2.2). Catalysed by phosphoribosylglycinamide formyltransferase 1: J162_03125.
- Folate <=> Tetrahydrofolate. Tetrahydrofolate + 2 NADP+ <=> Folate + 2 NADPH + 2 H+ (R00940, EC 1.5.1.3). Catalysed by dihydrofolate reductase: J162_00967.
- Dihydrofolate <=> Folate. Dihydrofolate + NADP+ <=> Folate + NADPH + H+ (R02236, EC 1.5.1.3). Catalysed by dihydrofolate reductase: J162_00967.
- Thiosulfate <=> Sulfite. Thiosulfate + Cyanide ion <=> Sulfite + Thiocyanate (R01931, EC 2.8.1.1). Catalysed by thiosulfate/3-mercaptopyruvate sulfurtransferase: J162_01735.
- P1,P4-Bis(5'-adenosyl)tetraphosphate <=> ADP. P1,P4-Bis(5'-adenosyl)tetraphosphate + H2O <=> 2 ADP (R00125, EC 3.6.1.41). Catalysed by bis(5'-nucleosyl)-tetraphosphatase (symmetrical): J162_00984.
- AMP <=> Adenine. AMP + H2O <=> Adenine + D-Ribose 5-phosphate (R00182, EC 3.2.2.4). Catalysed by pyrimidine/purine-5'-nucleotide nucleosidase: J162_02838.
- AMP <=> Adenosine. ATP + Adenosine <=> ADP + AMP (R00185, EC 2.7.1.20). Catalysed by adenosine kinase: J162_00772.
- Adenosine <=> Adenine. Adenosine + Orthophosphate <=> Adenine + alpha-D-Ribose 1-phosphate (R01561, EC 2.4.2.1). Catalysed by purine-nucleoside/S-methyl-5'-thioadenosine phosphorylase / adenosine deaminase: J162_03379.
- AMP <=> Adenine. AMP + Diphosphate <=> Adenine + 5-Phospho-alpha-D-ribose 1-diphosphate (R00190, EC 2.4.2.7). Catalysed by adenine phosphoribosyltransferase: J162_02552.
- ATP <=> AMP. ATP + H2O <=> AMP + Diphosphate (R00087, EC 3.6.1.9). Catalysed by nucleoside triphosphate diphosphatase: J162_03230.
- ATP <=> 3',5'-Cyclic AMP. ATP <=> 3',5'-Cyclic AMP + Diphosphate (R00089, EC 4.6.1.1). Catalysed by adenylate cyclase: J162_01470.
- dATP <=> dADP. dATP + Pyruvate <=> dADP + Phosphoenolpyruvate (R01138, EC 2.7.1.40). Catalysed by pyruvate kinase: J162_03508.
- dADP <=> dAMP. ATP + dAMP <=> ADP + dADP (R01547, EC 2.7.4.3). Catalysed by adenylate kinase: J162_03601.
- dAMP <=> Deoxyadenosine. dAMP + H2O <=> Deoxyadenosine + Orthophosphate (R02088, EC 3.1.3.5). Catalysed by 5'-nucleotidase: J162_01744; 5'/3'-nucleotidase: J162_01867.
- Deoxyadenosine <=> Deoxyinosine. Deoxyadenosine + H2O <=> Deoxyinosine + Ammonia (R02556, EC 3.5.4.4). Catalysed by adenosine deaminase: J162_00423.
- Methanesulfonic acid <=> Sulfite. Methanesulfonic acid + Reduced FMN + Oxygen <=> FMN + Sulfite + H2O + Formaldehyde (R10206, EC 1.14.14.34, 1.14.14.5). Catalysed by FMN reductase: J162_00449, J162_00974; alkanesulfonate monooxygenase: J162_00973.
- L-Methionine <=> L-Methionine S-oxide. L-Methionine + Thioredoxin disulfide + H2O <=> L-Methionine S-oxide + Thioredoxin (R02025, EC 1.8.4.14). Catalysed by L-methionine (R)-S-oxide reductase: J162_03780.
- Cob(I)yrinate a,c diamide <=> Adenosyl cobyrinate a,c diamide. Cob(I)yrinate a,c diamide + ATP <=> Adenosyl cobyrinate a,c diamide + Triphosphate (R05220, EC 2.5.1.17). Catalysed by cob(I)alamin adenosyltransferase: J162_00993; cob(I)alamin adenosyltransferase: J162_03352.
- 1-(5'-Phosphoribosyl)-5-amino-4-imidazolecarboxamide <=> 5-Amino-4-imidazolecarboxyamide. 1-(5'-Phosphoribosyl)-5-amino-4-imidazolecarboxamide + Diphosphate <=> 5-Amino-4-imidazolecarboxyamide + 5-Phospho-alpha-D-ribose 1-diphosphate (R04378, EC 2.4.2.7). Catalysed by adenine phosphoribosyltransferase: J162_02552.
- IMP <=> Hypoxanthine. IMP + Diphosphate <=> Hypoxanthine + 5-Phospho-alpha-D-ribose 1-diphosphate (R01132, EC 2.4.2.8). Catalysed by hypoxanthine phosphoribosyltransferase: J162_01475.
- Dimethylallyl diphosphate <=> tRNA containing 6-isopentenyladenosine. Dimethylallyl diphosphate + tRNA adenine <=> Diphosphate + tRNA containing 6-isopentenyladenosine (R01122, EC 2.5.1.75). Catalysed by tRNA dimethylallyltransferase: J162_01877.
- 3-Methyl-2-oxobutanoic acid <=> L-Valine. L-Valine + Pyruvate <=> 3-Methyl-2-oxobutanoic acid + L-Alanine (R01215, EC 2.6.1.66). Catalysed by alanine-synthesizing transaminase: J162_03661.
- 3-Methyl-2-oxobutanoic acid <=> L-Valine. L-Valine + H2O + NAD+ <=> 3-Methyl-2-oxobutanoic acid + Ammonia + NADH + H+ (R01434, EC 1.4.1.9). Catalysed by leucine dehydrogenase: J162_01491.
- 3-Methyl-2-oxobutanoic acid <=> [Dihydrolipoyllysine-residue (2-methylpropanoyl)transferase] S-(2-methylpropanoyl)dihydrolipoyllysine. 3-Methyl-2-oxobutanoic acid + Enzyme N6-(lipoyl)lysine <=> [Dihydrolipoyllysine-residue (2-methylpropanoyl)transferase] S-(2-methylpropanoyl)dihydrolipoyllysine + CO2 (R01701, EC 1.2.4.4). Catalysed by 2-oxoisovalerate dehydrogenase E1 component subunit alpha: J162_00566; 2-oxoisovalerate dehydrogenase E1 component subunit beta: J162_00565.
- 2-Oxobutanoate <=> 2-(alpha-Hydroxypropyl)thiamine diphosphate. 2-Oxobutanoate + Thiamin diphosphate <=> 2-(alpha-Hydroxypropyl)thiamine diphosphate + CO2 (R10996, EC 1.2.4.4). Catalysed by 2-oxoisovalerate dehydrogenase E1 component subunit alpha: J162_00566; 2-oxoisovalerate dehydrogenase E1 component subunit beta: J162_00565.
- 2-(alpha-Hydroxypropyl)thiamine diphosphate <=> Enzyme N6-(S-propyldihydrolipoyl)lysine. 2-(alpha-Hydroxypropyl)thiamine diphosphate + Enzyme N6-(lipoyl)lysine <=> Enzyme N6-(S-propyldihydrolipoyl)lysine + Thiamin diphosphate (R10997, EC 1.2.4.4). Catalysed by 2-oxoisovalerate dehydrogenase E1 component subunit alpha: J162_00566; 2-oxoisovalerate dehydrogenase E1 component subunit beta: J162_00565.
- (S)-3-Methyl-2-oxopentanoic acid <=> L-Isoleucine. L-Isoleucine + NAD+ + H2O <=> (S)-3-Methyl-2-oxopentanoic acid + Ammonia + NADH + H+ (R02196, EC 1.4.1.9). Catalysed by leucine dehydrogenase: J162_01491.
- (S)-3-Methyl-2-oxopentanoic acid <=> [Dihydrolipoyllysine-residue (2-methylpropanoyl)transferase] S-(2-methylbutanoyl)dihydrolipoyllysine. (S)-3-Methyl-2-oxopentanoic acid + Enzyme N6-(lipoyl)lysine <=> [Dihydrolipoyllysine-residue (2-methylpropanoyl)transferase] S-(2-methylbutanoyl)dihydrolipoyllysine + CO2 (R04225, EC 1.2.4.4). Catalysed by 2-oxoisovalerate dehydrogenase E1 component subunit alpha: J162_00566; 2-oxoisovalerate dehydrogenase E1 component subunit beta: J162_00565.
- (S)-2-Methylbutanoyl-CoA <=> [Dihydrolipoyllysine-residue (2-methylpropanoyl)transferase] S-(2-methylbutanoyl)dihydrolipoyllysine. (S)-2-Methylbutanoyl-CoA + Enzyme N6-(dihydrolipoyl)lysine <=> CoA + [Dihydrolipoyllysine-residue (2-methylpropanoyl)transferase] S-(2-methylbutanoyl)dihydrolipoyllysine (R03174, EC 2.3.1.168). Catalysed by 2-oxoisovalerate dehydrogenase E2 component (dihydrolipoyl transacylase): J162_00563.
- alpha-D-Glucose <=> D-Fructose (R00878, EC 5.3.1.5). Catalysed by xylose isomerase: J162_01919, J162_04363.
- D-Fructose <=> D-Fructose 6-phosphate. ATP + D-Fructose <=> ADP + D-Fructose 6-phosphate (R00760, EC 2.7.1.4). Catalysed by fructokinase: J162_01706.
- D-Fructose 1-phosphate <=> Glycerone phosphate. D-Fructose 1-phosphate <=> Glycerone phosphate + D-Glyceraldehyde (R02568, EC 4.1.2.13). Catalysed by fructose-bisphosphate aldolase, class I: J162_03507.
- D-Fructose 1-phosphate <=> D-Fructose 1,6-bisphosphate. ATP + D-Fructose 1-phosphate <=> ADP + D-Fructose 1,6-bisphosphate (R13203, EC 2.7.1.56). Catalysed by 1-phosphofructokinase: J162_02666.
- D-Mannose <=> D-Mannose 6-phosphate. Protein N(pi)-phospho-L-histidine + D-Mannose <=> Protein histidine + D-Mannose 6-phosphate (R02630, EC 2.7.1.191). Catalysed by mannose PTS system EIIA component: J162_03141.
- D-Fructose <=> D-Fructose 1-phosphate. Protein N(pi)-phospho-L-histidine + D-Fructose <=> Protein histidine + D-Fructose 1-phosphate (R03232, EC 2.7.1.202). Catalysed by fructose PTS system EIIBC or EIIC component: J162_02667.
- alpha-D-Glucose <=> beta-D-Glucose (R01602, EC 5.1.3.3). Catalysed by aldose 1-epimerase: J162_01425.
- beta-D-Glucose <=> beta-D-Glucose 6-phosphate. ATP + beta-D-Glucose <=> ADP + beta-D-Glucose 6-phosphate (R01600, EC 2.7.1.2). Catalysed by glucokinase: J162_02219, J162_03235, J162_03281.
- CTP <=> CMP. CTP + H2O <=> CMP + Diphosphate (R00515, EC 3.6.1.9, 3.6.1.-). Catalysed by nucleoside triphosphate diphosphatase: J162_03230; nucleoside triphosphate pyrophosphatase: J162_02939.
- CMP <=> Cytosine. CMP + H2O <=> Cytosine + D-Ribose 5-phosphate (R00510, EC 3.2.2.10). Catalysed by pyrimidine/purine-5'-nucleotide nucleosidase: J162_02838.
- CMP <=> Cytidine. CMP + H2O <=> Cytidine + Orthophosphate (R00511, EC 3.1.3.5). Catalysed by 5'-nucleotidase: J162_01744; 5'/3'-nucleotidase: J162_01867.
- Uracil <=> Cytosine. Cytosine + H2O <=> Uracil + Ammonia (R00974, EC 3.5.4.1). Catalysed by cytosine/creatinine deaminase: J162_00756.
- CDP <=> CMP. ATP + CMP <=> ADP + CDP (R00512, EC 2.7.4.25). Catalysed by CMP/dCMP kinase: J162_02460.
- dCTP <=> dUTP. dCTP + H2O <=> dUTP + Ammonia (R02325, EC 3.5.4.13). Catalysed by dCTP deaminase: J162_02908.
- dUDP <=> dUMP. ATP + dUMP <=> ADP + dUDP (R02098, EC 2.7.4.9). Catalysed by dTMP kinase: J162_04147.
- L-Serine <=> D-Serine (R00589, EC 5.1.1.10). Catalysed by amino-acid racemase: J162_01946.
- L-Serine <=> Dehydroalanine. L-Serine <=> Dehydroalanine + H2O (R00590, EC 4.3.1.17). Catalysed by L-serine dehydratase: J162_03201.
- L-Serine <=> L-Cysteine. L-Serine + Hydrogen sulfide <=> L-Cysteine + H2O (R00891, EC 4.2.1.22). Catalysed by cystathionine beta-synthase: J162_03766.
- L-Serine <=> 5,10-Methylenetetrahydromethanopterin. L-Serine + 5,6,7,8-Tetrahydromethanopterin <=> 5,10-Methylenetetrahydromethanopterin + Glycine + H2O (R09099, EC 2.1.2.1). Catalysed by glycine hydroxymethyltransferase: J162_00862.
- N-Acetyl-D-glucosamine <=> N-Acetyl-alpha-D-glucosamine 1-phosphate. N-Acetyl-D-glucosamine + ATP <=> N-Acetyl-alpha-D-glucosamine 1-phosphate + ADP (R08968, EC 2.7.1.162, 2.7.1.-). Catalysed by N-acetylmuramate 1-kinase: J162_03118.
- Chitobiose <=> N-Acetyl-D-glucosamine. Chitobiose + H2O <=> 2 N-Acetyl-D-glucosamine (R00022, EC 3.2.1.52). Catalysed by beta-N-acetylhexosaminidase: J162_01474; hexosaminidase: J162_03239.
- Uroporphyrinogen I <=> Coproporphyrinogen I. Uroporphyrinogen I <=> Coproporphyrinogen I + 4 CO2 (R04972, EC 4.1.1.37). Catalysed by uroporphyrinogen decarboxylase: J162_03178.
- Heme <=> Heme O. Heme + H2O + trans,trans-Farnesyl diphosphate <=> Heme O + Diphosphate (R07411, EC 2.5.1.141). Catalysed by heme o synthase: J162_04034.
- Heme O <=> Heme A. Heme O + H2O + 2 Acceptor <=> Heme A + 2 Reduced acceptor (R07412, EC 1.17.99.9). Catalysed by heme a synthase: J162_04035.
- L-Proline <=> Hydroxyproline. L-Proline + 2-Oxoglutarate + Oxygen <=> Hydroxyproline + Succinate + CO2 (R01252, EC 1.14.11.2). Catalysed by prolyl 4-hydroxylase: J162_00808, J162_01492.
- Hydroxyproline <=> L-1-Pyrroline-3-hydroxy-5-carboxylate. Hydroxyproline + NAD+ <=> L-1-Pyrroline-3-hydroxy-5-carboxylate + NADH + H+ (R03291, EC 1.5.1.2). Catalysed by pyrroline-5-carboxylate reductase: J162_03090.
- Hydroxyproline <=> L-1-Pyrroline-3-hydroxy-5-carboxylate. Hydroxyproline + NADP+ <=> L-1-Pyrroline-3-hydroxy-5-carboxylate + NADPH + H+ (R03293, EC 1.5.1.2). Catalysed by pyrroline-5-carboxylate reductase: J162_03090.
- L-Proline <=> D-Proline (R01255, EC 5.1.1.4). Catalysed by proline racemase: J162_02385.
- alpha-D-Ribose 1-phosphate <=> D-Ribose 5-phosphate (R01057, EC 5.4.2.2). Catalysed by phosphomannomutase / phosphoglucomutase: J162_03741, J162_04068.
- UMP <=> UTP. UTP + H2O <=> UMP + Diphosphate (R00662, EC 3.6.1.9, 3.6.1.-). Catalysed by nucleoside triphosphate diphosphatase: J162_03230; nucleoside triphosphate pyrophosphatase: J162_02939; UTP pyrophosphatase: J162_01493.
- UMP <=> Uridine. UMP + H2O <=> Uridine + Orthophosphate (R00963, EC 3.1.3.5). Catalysed by 5'-nucleotidase: J162_01744; 5'/3'-nucleotidase: J162_01867.
- UMP <=> Uracil. UMP + Diphosphate <=> Uracil + 5-Phospho-alpha-D-ribose 1-diphosphate (R00966, EC 2.4.2.9). Catalysed by uracil phosphoribosyltransferase: J162_02687.
- UMP <=> Uracil. UMP + H2O <=> Uracil + D-Ribose 5-phosphate (R12955, EC 3.2.2.10). Catalysed by pyrimidine/purine-5'-nucleotide nucleosidase: J162_02838.
- Riboflavin <=> FMN. FMN + H2O <=> Riboflavin + Orthophosphate (R00548, EC 3.1.3.102, 3.1.3.2). Catalysed by 4-phytase / acid phosphatase: J162_00674, J162_00934, J162_04266; acid phosphatase (class A): J162_04508; FMN hydrolase / 5-amino-6-(5-phospho-D-ribitylamino)uracil phosphatase: J162_04118.
- Thiamin diphosphate <=> Thiamin monophosphate. Thiamin diphosphate + H2O <=> Thiamin monophosphate + Orthophosphate (R00615, EC 3.6.1.-). Catalysed by ribosome biogenesis GTPase / thiamine phosphate phosphatase: J162_03660.
- Thiamin diphosphate <=> Thiamin triphosphate. Thiamin diphosphate + ADP <=> Thiamin triphosphate + AMP (R11319, EC 2.7.4.3). Catalysed by adenylate kinase: J162_03601.
- 1-Phosphatidyl-D-myo-inositol <=> Inositol 1-phosphate. 1-Phosphatidyl-D-myo-inositol + H2O <=> Inositol 1-phosphate + 1,2-Diacyl-sn-glycerol (R03332, EC 3.1.4.3). Catalysed by phospholipase C: J162_01146, J162_03321.
- Inositol 1-phosphate <=> myo-Inositol. Inositol 1-phosphate + H2O <=> myo-Inositol + Orthophosphate (R01185, EC 3.1.3.25). Catalysed by myo-inositol-1(or 4)-monophosphatase: J162_02546.
- Menaquinone <=> Menaquinol. Menaquinone + H+ + NADH <=> Menaquinol + NAD+ (R02964, EC 1.6.5.2). Catalysed by NAD(P)H dehydrogenase (quinone): J162_00200, J162_02383; NAD(P)H dehydrogenase (quinone): J162_01058, J162_03870; NAD(P)H dehydrogenase (quinone): J162_00454.
- 4-Hydroxybenzoate <=> 4-Hydroxybenzaldehyde. 4-Hydroxybenzaldehyde + NAD+ + H2O <=> 4-Hydroxybenzoate + NADH + H+ (R01293, EC 1.2.1.28). Catalysed by benzaldehyde dehydrogenase (NAD): J162_00471.
- 4-Hydroxybenzoate <=> 3,4-Dihydroxybenzoate. 4-Hydroxybenzoate + Oxygen + NADPH + H+ <=> 3,4-Dihydroxybenzoate + NADP+ + H2O (R01298, EC 1.14.13.2). Catalysed by p-hydroxybenzoate 3-monooxygenase: J162_00473.
- 2-Polyprenyl-6-methoxyphenol <=> 2-Polyprenyl-6-methoxy-1,4-benzoquinone. 2-Polyprenyl-6-methoxyphenol + Oxygen <=> 2-Polyprenyl-6-methoxy-1,4-benzoquinone + H2O (R08773, EC 1.14.13.-). Catalysed by 2-octaprenyl-6-methoxyphenol hydroxylase: J162_00995.
- 2-Polyprenyl-6-methoxy-1,4-benzoquinone <=> 2-Polyprenyl-3-methyl-6-methoxy-1,4-benzoquinone. 2-Polyprenyl-6-methoxy-1,4-benzoquinone + S-Adenosyl-L-methionine <=> 2-Polyprenyl-3-methyl-6-methoxy-1,4-benzoquinone + S-Adenosyl-L-homocysteine (R08774). Catalysed by demethylmenaquinone methyltransferase / 2-methoxy-6-polyprenyl-1,4-benzoquinol methylase: J162_00760.
- 2-Polyprenyl-3-methyl-6-methoxy-1,4-benzoquinone <=> 2-Polyprenyl-3-methyl-5-hydroxy-6-methoxy-1,4-benzoquinone. 2-Polyprenyl-3-methyl-6-methoxy-1,4-benzoquinone + Reduced acceptor + Oxygen <=> 2-Polyprenyl-3-methyl-5-hydroxy-6-methoxy-1,4-benzoquinone + Acceptor + H2O (R08775, EC 1.14.13.-). Catalysed by 3-demethoxyubiquinol 3-hydroxylase: J162_00996; 3-demethoxyubiquinol 3-hydroxylase: J162_00605.
- Links Ubiquinol and Ubiquinone. 2 Ubiquinol + Oxygen + 4 H+ <=> 2 Ubiquinone + 2 H2O + 4 H+ (R11325, EC 7.1.1.7). Catalysed by cytochrome bd ubiquinol oxidase subunit I: J162_02498, J162_03147, J162_03892; cytochrome bd ubiquinol oxidase subunit II: J162_02499, J162_03146, J162_03893.
